Galactose metabolism in Lactobacillus delbrueckii subsp. delbrueckii
Subsystem of Lactobacillus delbrueckii subsp. delbrueckii strain KACC 13439 (Tjmoutinho/Lactobacillus), a genome-scale metabolic model of Lactobacillus delbrueckii subsp. delbrueckii. It holds 7 reactions and 8 genes.
The model file names no subsystems; reactions are grouped by the subsystem or pathway that their identifiers have in BiGG, VMH, KEGG or MetaCyc, so a group may be only a fragment of its pathway.

reaction | equation | compartment | EC | gene rule | PMID
rxn02316_c: UTP:D-Tagatose 6-phosphate 1-phosphotransferase | UTP + D-Tagatose 6-phosphate <=> UDP + H+ + D-Tagatose 1,6-biphosphate | cytosol | 2.7.1.11 | 83684_._4_._peg_._1920 or 83684_._4_._peg_._1921 | -
rxn02315_c: CTP:D-Tagatose 6-phosphate 1-phosphotransferase | CTP + D-Tagatose 6-phosphate <=> H+ + CDP + D-Tagatose 1,6-biphosphate | cytosol | 2.7.1.11 | 83684_._4_._peg_._1920 or 83684_._4_._peg_._1921 | -
rxn02314_c: ATP:D-tagatose-6-phosphate 1-phosphotransferase | ATP + D-Tagatose 6-phosphate <=> ADP + H+ + D-Tagatose 1,6-biphosphate | cytosol | 2.7.1.11, 2.7.1.144, 2.7.1.56 | 83684_._4_._peg_._1774 or (83684_._4_._peg_._1549 or 83684_._4_._peg_._768) or (83684_._4_._peg_._1920 or 83684_._4_._peg_._1921) | -
rxn02317_c: ITP:D-Tagatose 6-phosphate 1-phosphotransferase | ITP + D-Tagatose 6-phosphate <=> H+ + IDP + D-Tagatose 1,6-biphosphate | cytosol | 2.7.1.11 | 83684_._4_._peg_._1920 or 83684_._4_._peg_._1921 | -
rxn00214_c: UDPglucose 4-epimerase | UDP-glucose <=> UDP-galactose | cytosol | 5.1.3.2 | 83684_._4_._peg_._1565 | -
rxn00358_c: UDP-D-galactopyranose furanomutase | UDP-galactose <=> UDP-D-galacto-1,4-furanose | cytosol | 5.4.99.9 | 83684_._4_._peg_._1669 | -
rxn00575_c: sucrose glucohydrolase | H2O + Sucrose => D-Glucose + D-Fructose | cytosol | 3.2.1.10, 3.2.1.20, 3.2.1.48 | 83684_._4_._peg_._166 | -

Genes: 83684_._4_._peg_._1920, 83684_._4_._peg_._1921, 83684_._4_._peg_._1774, 83684_._4_._peg_._1549, 83684_._4_._peg_._768, 83684_._4_._peg_._1565, 83684_._4_._peg_._166, 83684_._4_._peg_._1669